A KEGG organism pathway
Organism: Caulobacter vibrioides CB15 (Prokaryotes > Bacteria > Alphaproteobacteria > Caulobacter)
Derived from the reference map by orthology, which does not show that the pathway is active here.

## Reactions
5-Fluoromuconolactone => 2-Maleylacetate. 5-Fluoromuconolactone + H2O <=> 2-Maleylacetate + Hydrofluoric acid (R08120, EC 3.1.1.45). Catalysed by carboxymethylenebutenolidase: CC_3758, CC_2358, CC_0477, CC_0478.
4-Fluoromuconolactone => 2-Maleylacetate. 4-Fluoromuconolactone + H2O <=> 2-Maleylacetate + Hydrofluoric acid (R08121, EC 3.1.1.45). Catalysed by carboxymethylenebutenolidase: CC_3758, CC_2358, CC_0477, CC_0478.

This pathway is Fluorobenzoate degradation - Caulobacter vibrioides CB15.
KEGG pathway ccr00364
Class: Metabolism > Xenobiotics biodegradation and metabolism
